1263757.3 (emmamglass/PATHGENN), a genome-scale metabolic model of Mycoplasmoides pneumoniae 54524: subsystems with one or two reactions
The model file names no subsystems; reactions are grouped by the subsystem or pathway that their identifiers have in BiGG, VMH, KEGG or MetaCyc, so a group may be only a fragment of its pathway.
Identifiers like mpn:MPN495 are KEGG genes, often of other species, which seem to stand in for this genome's matching genes.

Ascorbate and aldarate metabolism
1. rxn07486 (rxn07486_c), EC 2.7.1.69
   L-Ascorbate + Protein N-pros-phosphohistidine ⇌ L-Ascorbate 6-phosphate + Protein histidine  (cytosol)
   Genes: mpn:MPN495 or mpn:MPN496 or mpn:MPN494

pyruvate fermentation to acetate and lactate I
1. Pyruvate Dehydrogenase (rxn30418_c), EC 1.2.1.-, 1.2.1.M10, 1.2.4.1
   NAD + CoA + Pyruvate ⇌ NADH + Acetyl-CoA + CO2  (cytosol)
   Genes: mpn:MPN393 or mpn:MPN390 or mpn:MPN391 or mpn:MPN392

Glyoxylate and dicarboxylate metabolism
1. Aminomethyltransferase (rxn19763_c), EC 1.4.4.2, 1.8.1.4, 2.1.2.10
   NAD + Glycine + Tetrahydrofolate ⇌ NADH + CO2 + NH3 + 5-10-Methylenetetrahydrofolate  (cytosol)
   Genes: mpn:MPN390

superpathway of cytosolic glycolysis (plants), pyruvate dehydrogenase and TCA cycle
1. 2-Oxoglutarate dehydrogenase complex (rxn17745_c), EC 1.2.1.M9, 1.2.4.2, 1.8.1.4
   2-Oxoglutarate + NAD + CoA ⇌ Succinyl-CoA + NADH + CO2  (cytosol)
   Genes: mpn:MPN390

molybdenum cofactor biosynthesis
1. Adenylyl-Molybdopterin:Molybdate Molybdate Transferase (Amp-Forming) (rxn16583_c), EC 2.10.1.1
   Molybdate + 5'-O-{[({[(5aR,8R,9aR)-2-amino-4-oxo-6-sulfanyl-7-sulfido-3,5,5a,8,9a,10-hexahydro-4H-pyrano[3,2-g]pteridin-8-yl]methoxy}phosphinato)oxy]phosphinato}adenosine + H+ ⇌ Mo-molybdopterin + H2O + AMP  (cytosol)
   Genes: aai:AARI_04680 or iva:Isova_2221

Vitamin B6 metabolism
1. pyridoxine 5'-phosphate synthase (rxn04070_c), EC 2.6.99.2
   3-Amino-2-oxopropyl phosphate + 1-deoxy-D-xylulose5-phosphate → Pyridoxine phosphate + 2 H2O + Phosphate + H+  (cytosol)
   Genes: tmai:FVE67_08010

Taurine and hypotaurine metabolism
1. Acetyl-Coa:Phosphate Acetyltransferase (rxn34298_c), EC 2.3.1.8
   Phosphate + Acetyl-CoA ⇌ Acetylphosphate + CoA  (cytosol)
   Genes: mpj:MPNE_0501
2. Acetate Kinase (Ec:2.7.2.1) (rxn34299_c), EC 2.7.2.15
   Acetate + ATP ⇌ ADP + Acetylphosphate  (cytosol)
   Genes: mpn:MPN533

Terpenoid backbone biosynthesis
1. 2-C-methyl-D-erythritol 2,4-cyclodiphosphate synthase (rxn28646_c), EC 4.6.1.12
   2-C-methyl-D-erythritol2-4-cyclodiphosphate + CMP → 2-phospho-4--cytidine5-diphospho-2-C-methyl-D-erythritol  (cytosol)
   Genes: tta:Theth_0375

Nitrogen metabolism
1. ATP:carbamate phosphotransferase (rxn01016_c), EC 2.7.2.2
   Carbamate + ATP ⇌ Carbamoylphosphate + ADP  (cytosol)
   Genes: mpn:MPN307 or haxi:HAALTHF_04080n
2. Nitrite Reductase (Nad(P)H) (rxn00569_c), EC 1.7.1.4
   2 H2O + 3 NADP + NH3 → Nitrite + 3 NADPH + 4 H+  (cytosol)

Metabolism of xenobiotics by cytochrome P450
1. Trichloroethanol:NAD+ oxidoreductase (rxn32682_c), EC 1.1.1.1
   Chloral hydrate + NADH + H+ ⇌ Trichloroethanol + H2O + NAD  (cytosol)
   Genes: phb:HYN04_09505

Chloroalkane and chloroalkene degradation
1. cis-3-Chloro-2-propene-1-ol:NAD+ oxidoreductase (rxn14089_c), EC 1.1.1.1
   cis-3-Chloro-2-propene-1-ol + NAD ⇌ cis-3-Chloroallyl aldehyde + NADH + H+  (cytosol)
   Genes: phb:HYN04_09505
2. Formaldehyde dehydrogenase (rxn33272_c), EC 1.2.1.46
   Formaldehyde + H2O + NAD ⇌ Formate + NADH + 2 H+  (cytosol)
   Genes: strd:NI25_19920

Naphthalene degradation
1. Alcohol:Nad+ Oxidoreductase (rxn31891_c), EC 1.1.1.1
   (2-Naphthyl)methanol + NAD ⇌ 2-Naphthaldehyde + NADH + H+  (cytosol)
   Genes: phb:HYN04_09505
2. 1-Hydroxymethylnaphthalene:Nad+ Oxidoreductase (rxn04726_c), EC 1.1.1.1
   1-Naphthalenemethanol + NAD ⇌ 1-Naphthaldehyde + NADH + H+  (cytosol)
   Genes: phb:HYN04_09505

Fatty Acid Degradation
1. primary_alcohol:NAD+ oxidoreductase (rxn05871_c), EC 1.1.1.1, 1.1.1.71
   1-Alcohol + NAD ⇌ RCHO + NADH + H+  (cytosol)
   Genes: phb:HYN04_09505
2. Probable Enoyl-Coa Hydratase/Isomerase (rxn34630_c), EC 4.2.1.-, 4.2.1.17, 4.2.1.55
   Crotonyl-CoA + H2O ⇌ (S)-3-Hydroxybutyryl-CoA  (cytosol)
   Genes: dex:HWD60_13890

Tyrosine metabolism
1. 3,4-Dihydroxyphenylglycolaldehyde Reductase (rxn38318_c), EC 1.1.1.1
   3,4-Dihydroxymandelaldehyde + NADH + H+ ⇌ 3,4-Dihydroxyphenylethyleneglycol + NAD  (cytosol)
   Genes: phb:HYN04_09505
2. L-Tyrosine Phenol-Lyase (Deaminating; Pyruvate-Forming) (rxn00521_c), EC 4.1.99.2
   H2O + L-Tyrosine → Phenol + NH3 + Pyruvate  (cytosol)

Retinol metabolism
1. Retinol Dehydrogenase (rxn32074_c), EC 1.1.1.1, 1.1.1.105
   Retinol + NAD ⇌ Retinal + NADH + H+  (cytosol)
   Genes: phb:HYN04_09505

N-Glycan biosynthesis
1. GDPmannose:dolichyl-phosphate O-beta-D-mannosyltransferase (rxn05918_c), EC 2.4.1.83
   GDP-mannose + Dolichyl phosphate + H+ ⇌ Dolichyl phosphate D-mannose + GDP  (cytosol)
   Genes: nir:NSED_09940

glycerol degradation V
1. Phosphoenolpyruvate:glycerone phosphotransferase (rxn00745_c), EC 2.7.1.121
   Glycerone + Phosphoenolpyruvate → Pyruvate + Glycerone-phosphate  (cytosol)
   Genes: amy:ADJ76_02425

Aminoacyl-tRNA biosynthesis
1. Glu-Trna(Gln):L-Glutamine Amido-Ligase(Adp-Forming) (rxn10534_c), EC 6.3.5.7
   L-Glutamine + Glu-tRNA(Gln) + H2O + ATP ⇌ Gln-tRNA(Gln) + ADP + Phosphate + L-Glutamate + H+  (cytosol)
   Genes: mpn:MPN237 or mpn:MPN238 or dsa:Desal_1564
2. Asp-tRNA(Asn):L-glutamine amido-ligase (ADP-forming) (rxn11595_c), EC 6.3.5.6
   Asn-tRNA(Asn) + ADP + Phosphate + L-Glutamate + 2 H+ ⇌ Asp-tRNA(Asn) + H2O + ATP + L-Glutamine  (cytosol)
   Genes: mpn:MPN237 or mpn:MPN238 or dsa:Desal_1564

Starch and sucrose metabolism
1. Protein-N(pai)-phosphohistidine:sugar N(pai)-phosphotransferase (rxn15449_c), EC 2.7.1.69
   Maltose + Protein N-pros-phosphohistidine ⇌ maltose-6-phosphate + Protein histidine  (cytosol)
   Genes: sply:Q5A_010075

Biosynthesis of ansamycins
1. 1-deoxy-1-imino-D-erythrose 4-phosphate synthase (rxn38499_c), EC 2.2.1.1
   Aminofructose 6-phosphate + ribose-5-phosphate ⇌ Iminoerythrose 4-phosphate + Sedoheptulose7-phosphate  (cytosol)
   Genes: mpn:MPN082

Lipoic acid metabolism
1. ATP:lipoate adenylyltransferase (rxn15699_c), EC 2.7.7.63
   (R)-Lipoic acid + ATP → PPi + Lipoyl-AMP  (cytosol)
   Genes: mpn:MPN389
2. rxn07585 (rxn07585_c), EC 2.7.7.63
   Lipoyl-AMP + Apoprotein ⇌ Protein N6-(lipoyl)lysine + AMP + 2 H+  (cytosol)
   Genes: mpn:MPN389

Citrate cycle (TCA cycle)
1. Complex_II (rxn30643_c), EC 1.3.5.1
   Q + Succinate ⇌ QH2 + Fumarate  (cytosol)
   Genes: lpl:lp_3491

Styrene degradation
1. Acrylamidase (rxn38278_c), EC 3.5.1.4
   Acrylamide + H2O → Acrylate + NH3  (cytosol)
   Genes: lagg:B0E33_10030

Tryptophan metabolism
1. Indole Acetamide Hydrolase (rxn38702_c), EC 3.5.1.4
   Indole-3-acetamide + H2O → Indoleacetate + NH3  (cytosol)
   Genes: lagg:B0E33_10030

Lysine biosynthesis
1. UDP-N-acetylmuramoyl-L-alanyl-D-glutamyl-meso-2,6-diaminopimeloyl-D-alanyl-D-alanine synthetase (rxn13914_c), EC 6.3.2.10, 6.3.2.15
   Ala-Ala + UDP-N-acetylmuramoyl-L-alanyl-D-gamma-glutamyl-meso-2-6-diaminopimelate + ATP ⇌ UDP-N-acetylmuramoyl-L-alanyl-D-glutamyl-6-carboxy-L-lysyl-D-alanyl- D-alanine + ADP + Phosphate + H+  (cytosol)
   Genes: thu:AC731_011185
2. 2-Aminoadipic Aminotransferase (rxn17384_c), EC 2.6.1.39
   2-Oxoglutarate + L-2-Aminoadipate → 2-Oxoadipate + L-Glutamate  (cytosol)

Peptidoglycan biosynthesis
1. Udp-N-Acetylmuramoyl-L-Alanyl-D-Glutamyl-L-Lysine:Alanyl-D-Alanine Ligase (Adp-Forming) (rxn03140_c), EC 6.3.2.10
   UDP-N-acetylmuramoyl-L-alanyl-D-glutamyl-L-lysine + ATP + Ala-Ala ⇌ UDP-N-acetylmuramoyl-L-alanyl-D-glutamyl-L-lysyl-D-alanyl-D-alanine + ADP + Phosphate + H+  (cytosol)
   Genes: thu:AC731_011185

Sphingolipid metabolism
1. Acylneuraminyl hydrolase (rxn15443_c), EC 3.2.1.18
   Cerebroside + 5-acetamido-3,5-dideoxy-D-glycero-beta-D-galacto-non-2-ulopyranosonate ⇌ GM4 + H2O  (cytosol)
   Genes: bbp:BBPR_1793

beta-Alanine metabolism
1. 3-Hydroxypropionyl-CoA hydro-lyase (rxn32064_c), EC 4.2.1.116, 4.2.1.17
   3-Hydroxypropanoyl-CoA ⇌ Acrylyl-CoA + H2O  (cytosol)
   Genes: dex:HWD60_13890

unsaturated, even numbered fatty acid beta-oxidation
1. Atech2 (rxn32636_c), EC 4.2.1.119, 4.2.1.17, 4.2.1.55
   3-Hydroxybutanoyl-CoA ⇌ H2O + Crotonyl-CoA  (cytosol)
   Genes: dex:HWD60_13890

2-deoxy-D-ribose degradation I
1. rxn46094_c, EC 2.7.1.15
   Thyminose + ATP → DEOXY-RIBOSE-5P + ADP + H+  (cytosol)

Cyanoamino acid metabolism
1. L-cysteine hydrogen-sulfide-lyase (adding HCN) (rxn02516_c), EC 4.4.1.9
   HCN + L-Cysteine → H2S + L-3-Cyanoalanine + H+  (cytosol)
2. 3-CYANOALANINE-HYDRATASE-RXN (rxn32243_c), EC 4.2.1.65
   H2O + L-3-Cyanoalanine → L-Asparagine  (cytosol)

2'-deoxy-alpha-D-ribose 1-phosphate degradation
1. D-deoxyribose 1,5-phosphomutase (rxn19378_c), EC 5.4.2.7
   deoxyribose-1-phosphate → DEOXY-RIBOSE-5P  (cytosol)
2. Deoxyribose-Phosphate Aldolase (rxn32827_c), EC 4.1.2.4
   DEOXY-RIBOSE-5P → Acetaldehyde + Glyceraldehyde3-phosphate  (cytosol)

anaerobic aromatic compound degradation (Thauera aromatica)
1. phenol kinase (rxn20536_c)
   Phenol + Phosphate → Phenylphosphate + H2O  (cytosol)

4-coumarate degradation (anaerobic)
1. 4-hydroxybenzaldehyde dehydrogenase (rxn23643_c), EC 1.2.1.-
   p-Hydroxybenzaldehyde + H2O + NAD(P)+ → 2 H+ + 4-Hydroxybenzoate + NADH-P-OR-NOP  (cytosol)

C4 photosynthetic carbon assimilation cycle, NAD-ME type
1. L-alanine transport via diffusion (extracellular to periplasm) (rxn08104_c)
   L-Alanine [extracellular] → L-Alanine [cytosol]

Fatty acid biosynthesis
1. Palmitate:CoA ligase (AMP-forming) (rxn00947_c), EC 6.2.1.3
   ATP + CoA + Palmitate → PPi + AMP + H+ + Palmitoyl-CoA  (cytosol)

Tropane, piperidine and pyridine alkaloid biosynthesis
1. L-Lysine:NAD+ 6-oxidoreductase (deaminating) (rxn00309_c), EC 1.4.1.18
   H2O + NAD + L-Lysine → Allysine + NADH + NH3 + H+  (cytosol)

iron reduction and absorption
1. RXN-9458.ce (rxn25583_c)
   2 Fe2+ [extracellular] → 2 Fe2+ [cytosol]

formaldehyde assimilation I (serine pathway)
1. RXN-2802 (rxn23808_c)
   2 H2O + Acetyl-CoA → CoA + Glyoxalate + 5 H+  (cytosol)

2-amino-3-carboxymuconate semialdehyde degradation to glutaryl-CoA
1. rxn44063_c
   NAD + 2-Oxoadipate → NADH + H+ + (3E)-2-oxohex-3-enedioate  (cytosol)

superpathway of bacteriochlorophyll a biosynthesis
1. rxn45223_c
   Divinyl chlorophyllide a + 2 Oxidized-ferredoxins + 2 ADP + 2 Phosphate → Divinylprotochlorophyllide + 2 Reduced-ferredoxins + 2 H2O + 2 ATP  (cytosol)

L-lysine degradation IX
1. L-Lysine:Pyruvate Aminotransferase (rxn39267_c)
   Pyruvate + L-Lysine → L-Alanine + Allysine  (cytosol)